Sulfur metabolism in Ureibacillus thermosphaericus str Thermo BF
Subsystem of EMBL GEMs Ureibacillus thermosphaericus str Thermo BF, a genome-scale metabolic model of Ureibacillus thermosphaericus str Thermo BF. It holds 3 reactions and 2 genes.
The model file names no subsystems; reactions are grouped by the subsystem or pathway that their identifiers have in BiGG, VMH, KEGG or MetaCyc, so a group may be only a fragment of its pathway.

- Adenosine 5'-phosphosulfate + Reduced thioredoxin -> AMP + 2 H+ + Sulfite + Oxidized thioredoxin in the cytosol. Adenosine 5'-phosphosulfate reductase; (EC 1.8.4.10), encoded by WP_016839276.1.
- Reduced FMN + O2 + Taurine -> Aminoacetaldehyde + FMN + H+ + H2O + Sulfite in the cytosol. FMNH2 dependent monooxygenase, no gene assigned.
- Aminoacetaldehyde + H2O + Nicotinamide adenine dinucleotide -> Glycine + 2 H+ + Nicotinamide adenine dinucleotide - reduced in the cytosol. Aminoacetaldehyde oxidation, encoded by WP_016838516.1.